output_orthofinder_from_LF82 (PaulineGHG/aucomana): dTMP de novo biosynthesis (mitochondrial)
Organism: an organism or community that the file does not name
3 reactions and 4 genes.

- a 7,8-dihydrofolate + NADPH + H+ → a tetrahydrofolate + NADP+ in the cytosol. Uncharacterized oxidoreductase ydgB, encoded by (UTI89_C0054) or (UTI89_C1794).
- L-serine + a tetrahydrofolate ⇌ a 5,10-methylenetetrahydrofolate + glycine + H2O in the cytosol. Serine hydroxymethyltransferase, encoded by UTI89_C2870.
- a 5,10-methylenetetrahydrofolate + dUMP → dTMP + a 7,8-dihydrofolate in the cytosol. Thymidylate synthase, encoded by UTI89_C3229.

Genes: UTI89_C0054, UTI89_C1794, UTI89_C2870, UTI89_C3229